Organism: Saccharomyces cerevisiae S288C
Source: YMDB

Reactions of these enzymes among the pathway's metabolites:
1. PA(14:0/15:1(9Z)) + Hydrogen Ion + Cytidine triphosphate => Pyrophosphate + CDP-DG(14:0/15:1(9Z)); enzyme: Phosphatidate cytidylyltransferase (CDS1), Phosphatidate cytidylyltransferase, mitochondrial (TAM41)
2. CDP-DG(14:0/15:1(9Z)) + Glycerol 3-phosphate => PGP(16:0/16:0) + Hydrogen Ion + Cytidine monophosphate; enzyme: CDP-diacylglycerol--glycerol-3-phosphate 3-phosphatidyltransferase (PGS1)
3. PGP(16:0/16:0) + water => phosphate + PG(16:0/16:0); enzyme: Phosphatidylglycerophosphatase GEP4, mitochondrial (GEP4)
4. PG(16:0/16:0) + CDP-DG(16:0/25:0) => Cytidine monophosphate + Hydrogen Ion + CL(14:0/15:1(9Z)/16:0/25:0); enzyme: Cardiolipin synthase (CRD1)
5. CL(14:0/15:1(9Z)/16:0/25:0) => 1-MLCL(0:0/14:0/15:1(9Z)/16:0); enzyme: Cld1p (N1P9W4)
6. 2-MLCL(14:0/15:1(9Z)/16:0/0:0) => CL(14:0/15:1(9Z)/16:0/25:0); enzyme: Taz1p (N1NWI7)

Proteins:
Probable 1-acyl-sn-glycerol-3-phosphate acyltransferase (SLC1, YDL052C, P33333); Glycerol-3-phosphate O-acyltransferase 1 (GPT1, YBL011W, P32784); Glycerol-3-phosphate O-acyltransferase 2 (GPT2, YKR067W, P36148); Lysophospholipid acyltransferase (ALE1, YOR175C, Q08548); CDP-diacylglycerol--glycerol-3-phosphate 3-phosphatidyltransferase (PGS1, YCL004W, P25578); Phosphatidate cytidylyltransferase (CDS1, YBR029C, P38221); Cardiolipin synthase (CRD1, YDL142C, Q07560); Lipase 5 (TGL5, YOR081C, Q12043); Lipase 4 (TGL4, YKR089C, P36165); Phosphatidylglycerophosphatase GEP4, mitochondrial (GEP4, YHR100C, P38812); Taz1p (N1NWI7); Cld1p (N1P9W4); Mitochondrial distribution and morphology protein 35 (MDM35, YKL053C-A, O60200); Mitochondrial distribution and morphology protein 10 (MDM10, YAL010C, P18409); Maintenance of mitochondrial morphology protein 1 (MMM1, YLL006W, P41800); Mitochondrial distribution and morphology protein 34 (MDM34, YGL219C, P53083); Phosphatidate cytidylyltransferase, mitochondrial (TAM41, YGR046W, P53230); Protein UPS1, mitochondrial (UPS1, YLR193C, Q05776); Lysophosphatidic acid:oleoyl-CoA acyltransferase 1 (LOA1, YPR139C, Q06508); Mitochondrial distribution and morphology protein 12 (MDM12, YOL009C, Q92328)

Metabolites:
Coenzyme A; Glycerol 3-phosphate; Pyrophosphate; LPA(16:0/0:0); Cytidine triphosphate; Palmityl-CoA; Dihydroxyacetone phosphate; Cytidine monophosphate; NADPH; NADP; hexadec-2-enoyl-CoA; palmitoyl-CoA; hydron; water; phosphate; PA(16:0/16:1(9Z)); CL(14:0/15:1(9Z)/16:0/25:0); 1-MLCL(0:0/14:0/15:1(9Z)/16:0); 2-MLCL(14:0/15:1(9Z)/16:0/0:0); CDP-DG(14:0/15:1(9Z)); CDP-DG(16:0/25:0); PA(14:0/15:1(9Z)); PGP(16:0/16:0); PG(16:0/16:0); Glycerone phosphate

Pathway: Cardiolipin Biosynthesis CL(14:0/15:1(9Z)/16:0/25:0) (PW008912)